Sphingolipid metabolism in Ligilactobacillus aviarius
Subsystem of Lactobacillus aviarius strain UMNLAv5 (Tjmoutinho/Lactobacillus), a genome-scale metabolic model of Ligilactobacillus aviarius. It holds 3 reactions and 2 genes.
The model file names no subsystems; reactions are grouped by the subsystem or pathway that their identifiers have in BiGG, VMH, KEGG or MetaCyc, so a group may be only a fragment of its pathway.

reaction | equation | compartment | EC | gene rule | PMID
beta-D-Galactosyl-1,4-beta-D-glucosylceramide galactohydrolase | H2O + LacCer <=> Galactose + Glucocerebroside | cytosol | 3.2.1.23 | 1606__SBML_DOT2SBML_DOT__peg_._1064 | -
beta-D-Galactosyl-1,4-beta-D-glucosylceramide galactohydrolase | H2O + LacCer <=> beta D-Galactose + Glucocerebroside | cytosol | 3.2.1.23 | 1606__SBML_DOT2SBML_DOT__peg_._1064 | -
Sphingomyelin cholinephosphohydrolase | H2O + Sphingomyelin <=> H+ + Ceramide + Phosphocholine | cytosol | 3.1.4.12 | 1606__SBML_DOT2SBML_DOT__peg_._1011 | -